L_lactis_3A (DriesClose/Validation-PaRMMoSaHN): isoprene biosynthesis II (engineered)
Organism: an organism or community that the file does not name
11 reactions and 7 genes.

reaction | equation | compartment | EC | gene rule | PMID
rxn00178_c0: Acetyl-CoA:acetyl-CoA C-acetyltransferase | 2 Acetyl-CoA ⇌ CoA + Acetoacetyl-CoA | cytosol | 2.3.1.16, 2.3.1.9 | EABAIN_08110 or EABAIN_09725 | -
rxn01454_c0: acetyl-CoA:acetoacetyl-CoA C-acetyltransferase (thioester-hydrolysing, carboxymethyl-forming) | H2O + Acetyl-CoA + Acetoacetyl-CoA → H+ + CoA + HMG-CoA | cytosol | 2.3.3.10, 4.1.3.5 | EABAIN_08115 | -
rxn01501_c0: (R)-Mevalonate:NADP+ oxidoreductase (CoA acylating) | 2 H+ + 2 NADPH + HMG-CoA → 2 NADP + CoA + Mevalonic acid | cytosol | 1.1.1.34 | EABAIN_08105 | -
rxn01607_c0: ATP:(R)-mevalonate 5-phosphotransferase | ATP + Mevalonic acid → H+ + ADP + 5-phosphomevalonate | cytosol | 2.7.1.36 | EABAIN_02225 | -
rxn02322_c0: ATP:(R)-5-phosphomevalonate phosphotransferase | H+ + ATP + 5-phosphomevalonate ⇌ ADP + 5-diphosphomevalonate | cytosol | 2.7.4.2 | - | -
rxn00829_c0: ATP:(R)-5-diphosphomevalonate carboxy-lyase (adding ATP; isopentenyl-diphosphate-forming) | ATP + 5-diphosphomevalonate → Phosphate + CO2 + ADP + Isopentenyldiphosphate | cytosol | 4.1.1.33 | EABAIN_02230 | -
rxn00830_c0: Isopentenyl-diphosphate delta3-delta2-isomerase | Isopentenyldiphosphate ⇌ DMAPP | cytosol | 5.3.3.2 | EABAIN_02240 | -
rxn11733_c0: dimethylallyl-diphosphate diphosphate-lyase (isoprene-forming) | DMAPP → PPi + H+ + Isoprene | cytosol | 4.2.3.27 | - | -
rxn13774_c0: Isoprene synthase | DMAP ⇌ Phosphate + Isoprene | cytosol | 4.2.3.27 | - | -
rxn00874_c0: butanoyl-CoA:acetyl-CoA C-butanoyltransferase | Acetyl-CoA + Butyryl-CoA ⇌ CoA + 3-Oxohexanoyl-CoA | cytosol | 2.3.1.9, 2.3.1.16 | EABAIN_08110 or EABAIN_09725 | -
rxn13773_c0: Isopentenyl phosphate isomerase | Isopentenyl phosphate ⇌ DMAP | cytosol | 5.3.3.2 | EABAIN_02240 | -